p-thermo_repair (HaijiaoShi/BIM): 00960 - Tropane, piperidine and pyridine alkaloid biosynthesis
Organism: an organism or community that the file does not name
5 reactions and 6 genes.

1. L-Aspartate:2-oxoglutarate aminotransferase, EC 2.6.1.1
   2-Oxoglutarate + L-Aspartate <-> L-Glutamate + Oxaloacetate  (cytosol)
   Genes: RTMO03310 or RTMO04309

2. L-Phenylalanine:2-oxoglutarate aminotransferase, EC 2.6.1.57, 2.6.1.5, 2.6.1.9, 2.6.1.1
   2-Oxoglutarate + L-Phenylalanine <-> L-Glutamate + Phenylpyruvate  (cytosol)
   Genes: RTMO00246 or RTMO03134 or RTMO04309 or RTMO03795 or RTMO00859 or RTMO03310

3. L-tyrosine:2-oxoglutarate aminotransferase, EC 2.6.1.5, 2.6.1.57
   3-(4-Hydroxyphenyl)pyruvate + L-Glutamate <-> 2-Oxoglutarate + L-Tyrosine  (cytosol)
   Genes: RTMO00246 or RTMO04309 or RTMO03795 or RTMO00859 or RTMO03134 or RTMO03310

4. 5-Amino-2-oxopentanoate:2-oxoglutarate aminotransferase, EC 2.6.1.9
   L-Glutamate + 3-(Imidazol-4-yl)-2-oxopropyl -> 2-Oxoglutarate + L-Histidinol  (cytosol)
   Genes: RTMO03795

5. aromatic-amino-acid transaminase, EC 2.6.1.57
   4-Methylthio-2-oxobutanoic + L-Glutamate -> 2-Oxoglutarate + L-Methionine  (cytosol)
   Genes: RTMO00246 or RTMO00859 or RTMO03134